One subsystem of Lactobacillus amylolyticus DSM 11664 (Tjmoutinho/Lactobacillus), a genome-scale metabolic model of Lactobacillus amylolyticus DSM 11664: 4 reactions and 3 genes.
The model file names no subsystems; reactions are grouped by the subsystem or pathway that their identifiers have in BiGG, VMH, KEGG or MetaCyc, so a group may be only a fragment of its pathway.

reaction | equation | compartment | EC | gene rule | PMID
rxn04779 | H2O + H+ + Cyromazine <-> NH3 + N-Cyclopropylammeline | cytosol | 3.5.4.- | 585524_._3_._peg_._825 | -
rxn04780 | H2O + H+ + N-Cyclopropylammeline <-> NH3 + N-Cyclopropylammelide | cytosol | 3.5.4.- | 585524_._3_._peg_._825 | -
rxn04781 | H2O + H+ + N-Cyclopropylammelide <-> Cyanuric acid + Cyclopropylamine | cytosol | 3.5.4.- | 585524_._3_._peg_._825 | -
biuret amidohydrolase | H2O + Biuret <-> NH3 + Allophanate | cytosol | 3.5.1.84 | 585524_._3_._peg_._159 or 585524_._3_._peg_._275 | -

Genes: 585524_._3_._peg_._825, 585524_._3_._peg_._159, 585524_._3_._peg_._275

Subsystem: Atrazine degradation